Streptomycin biosynthesis in Lactiplantibacillus plantarum
Subsystem of Lactobacillus plantarum strain CIF17A5 (Tjmoutinho/Lactobacillus), a genome-scale metabolic model of Lactiplantibacillus plantarum. It holds 4 reactions and 5 genes.
The model file names no subsystems; reactions are grouped by the subsystem or pathway that their identifiers have in BiGG, VMH, KEGG or MetaCyc, so a group may be only a fragment of its pathway.

reaction | equation | compartment | EC | gene rule | PMID
rxn01997_c: dTDPglucose 4,6-hydro-lyase | dTDPglucose => H2O + dTDP-4-oxo-6-deoxy-D-glucose | cytosol | 4.2.1.46 | 1590_._343_._peg_._2209 | -
rxn00883_c: 1D-myo-Inositol 3-phosphate phosphohydrolase | H2O + Inositol 3-phosphate => Phosphate + L-Inositol | cytosol | 3.1.3.25 | 1590_._343_._peg_._1629 | -
rxn01593_c: ATP:streptomycin 6-phosphotransferase | ATP + Streptomycin <=> ADP + Streptomycin 6-phosphate | cytosol | 2.7.1.72 | 1590_._343_._peg_._1286 or 1590_._343_._peg_._706 | -
rxn00216_c: ATP:D-glucose 6-phosphotransferase | ATP + D-Glucose <=> ADP + H+ + D-glucose-6-phosphate | cytosol | 2.7.1.1, 2.7.1.2 | 1590_._343_._peg_._1467 | -

Genes: 1590_._343_._peg_._2209, 1590_._343_._peg_._1629, 1590_._343_._peg_._1286, 1590_._343_._peg_._706, 1590_._343_._peg_._1467